One subsystem of Model Exported from COBRA Toolbox (gibbslab/GSMs), a genome-scale metabolic model of an organism or community that the file does not name: 6 reactions and 3 genes.
The model file names no subsystems; reactions are grouped by the subsystem or pathway that their identifiers have in BiGG, VMH, KEGG or MetaCyc, so a group may be only a fragment of its pathway.

1. 4-Carboxymethylenebut-2-en-4-olide lactonohydrolase
   H2O + cis_4_Carboxymethylenebut_2_en_4_olide <=> 2_Maleylacetate  (cytosol)
   Genes: 102585553 and 102579356 and 102601759

2. 4-carboxymethylenebut-2-en-4-olide lactonohydrolase
   H2O + trans_4_Carboxymethylenebut_2_en_4_olide <=> 2_Maleylacetate  (cytosol)
   Genes: 102585553 and 102579356 and 102601759

3. Protoanemonin lactonohydrolase
   H2O + Protoanemonin <=> cis_Acetylacrylate  (cytosol)
   Genes: 102585553 and 102579356 and 102601759

4. rxn03801
   H2O + cis_2_Chloro_4_carboxymethylenebut_2_en_1,4_olide <=> 2_Chloromaleylacetate  (cytosol)
   Genes: 102585553 and 102579356 and 102601759

5. 4-carboxymethylenebut-2-en-4-olide lactonohydrolase
   H2O + 2,5_Dichloro_carboxymethylenebut_2_en_4_olide <=> 2,5_Dichloro_4_oxohex_2_enedioate  (cytosol)
   Genes: 102585553 and 102579356 and 102601759

6. 2,3,5-trichlorodienelactone lactonohydrolase
   H2O + 2,3,5_Trichlorodienelactone <=> 2,3,5_Trichloromaleylacetate  (cytosol)
   Genes: 102585553 and 102579356 and 102601759

Genes: 102585553, 102579356, 102601759

Subsystem: Chlorocyclohexane and chlorobenzene degradation